Glycerophospholipid metabolism in Ligilactobacillus ruminis ATCC 27782
Subsystem of KBase model GCF_000224985.1, a genome-scale metabolic model of Ligilactobacillus ruminis ATCC 27782. It holds 98 reactions and 13 genes.
The model file names no subsystems; reactions are grouped by the subsystem or pathway that their identifiers have in BiGG, VMH, KEGG or MetaCyc, so a group may be only a fragment of its pathway.

1. Lysophospholipase L1 (2-acylglycerophosphoethanolamine, n-C16:1) (periplasm), EC 3.1.1.5
   H2O + 1-Acyl-sn-glycero-3-phosphoethanolamine hexadec-9-enoyl <=> H+ + Glycerophosphoethanolamine + hexadecenoate  (cytosol)
   Genes: LRC_RS01645

2. Lysophospholipase L2 (2-acylglycerophosphoethanolamine, n-C12:0), EC 3.1.1.5
   H2O + 2-Acyl-sn-glycero-3-phosphoethanolamine dodecanoyl <=> H+ + Glycerophosphoethanolamine + ddca  (cytosol)
   Genes: LRC_RS01645

3. Lysophospholipase L1 (2-acylglycerophosphoethanolamine, n-C18:1) (periplasm), EC 3.1.1.5
   H2O + L-2-Lysophosphatidylethanolamine <=> H+ + Glycerophosphoethanolamine + octadecenoate  (cytosol)
   Genes: LRC_RS01645

4. Lysophospholipase L2 (2-acylglycerophosphoethanolamine, n-C16:0), EC 3.1.1.5
   H2O + 2-Acyl-sn-glycero-3-phosphoethanolamine (n-C16:0) <=> H+ + Palmitate + Glycerophosphoethanolamine  (cytosol)
   Genes: LRC_RS01645

5. Lysophospholipase L1 (2-acylglycerophosphotidate, n-C16:0) (periplasm), EC 3.1.1.5
   H2O + 1-hexadecanoyl-sn-glycerol 3-phosphate <=> 2 H+ + Glycerol-3-phosphate + Palmitate  (cytosol)
   Genes: LRC_RS01645

6. Lysophospholipase L2 (2-acylglycerophosphotidate, n-C12:0), EC 3.1.1.5
   H2O + 2-dodecanoyl-sn-glycerol 3-phosphate <=> 2 H+ + Glycerol-3-phosphate + ddca  (cytosol)
   Genes: LRC_RS01645

7. Lysophospholipase L1 (2-acylglycerophosphotidate, n-C12:0) (periplasm), EC 3.1.1.5
   H2O + 1-dodecanoyl-sn-glycerol 3-phosphate <=> H+ + Glycerol-3-phosphate + ddca  (cytosol)
   Genes: LRC_RS01645

8. Lysophospholipase L2 (2-acylglycerophosphotidate, n-C18:1), EC 3.1.1.5
   H2O + 2-octadec-11-enoyl-sn-glycerol 3-phosphate <=> 2 H+ + Glycerol-3-phosphate + octadecenoate  (cytosol)
   Genes: LRC_RS01645

9. Lysophospholipase L1 (2-acylglycerophosphotidate, n-C18:1) (periplasm), EC 3.1.1.5
   H2O + 1-octadec-11-enoyl-sn-glycerol 3-phosphate <=> 2 H+ + Glycerol-3-phosphate + octadecenoate  (cytosol)
   Genes: LRC_RS01645

10. sn-Glycerol-3-phosphate:NADP+ 2-oxidoreductase, EC 1.1.1.94
   NADP + Glycerol-3-phosphate <=> NADPH + H+ + Glycerone-phosphate  (cytosol)
   Genes: LRC_RS03660

11. sn-Glycerol-3-phosphate:NAD+ 2-oxidoreductase, EC 1.1.1.8, 1.1.1.94
   NAD + Glycerol-3-phosphate <=> NADH + H+ + Glycerone-phosphate  (cytosol)
   Genes: LRC_RS03660

12. glycerol-3-phosphate acyltransferase (C18:0), EC 2.3.1.15
   H+ + Glycerol-3-phosphate + Octadecanoyl-ACP => ACP + 1-octadecanoyl-sn-glycerol 3-phosphate  (cytosol)
   Genes: plsY [LRC_RS05090] and plsX [LRC_RS06325]

13. Lysophospholipase L1 (2-acylglycerophosphotidate, n-C18:0) (periplasm), EC 3.1.1.5
   H2O + 1-octadecanoyl-sn-glycerol 3-phosphate <=> H+ + Glycerol-3-phosphate + ocdca  (cytosol)
   Genes: LRC_RS01645

14. Phosphatidylglycerol synthase (n-C16:0), EC 2.7.8.5
   Glycerol-3-phosphate + CDP-1,2-dihexadecanoylglycerol <=> CMP + Phosphatidylglycerophosphate dihexadecanoyl  (cytosol)
   Genes: pgsA [LRC_RS04280]

15. phosphatidylglycerol phosphate phosphatase (n-C16:0), EC 3.1.3.27
   H2O + Phosphatidylglycerophosphate dihexadecanoyl => Phosphate + H+ + Phosphatidylglycerol dihexadecanoyl  (cytosol)
   Genes: LRC_RS02930

16. Phosphatidylglycerol synthase (n-C18:1), EC 2.7.8.5
   Glycerol-3-phosphate + CDP-1,2-dioctadec-11-enoylglycerol <=> CMP + Phosphatidylglycerophosphate dioctadec-11-enoyl  (cytosol)
   Genes: pgsA [LRC_RS04280]

17. phosphatidylglycerol phosphate phosphatase (n-C18:1), EC 3.1.3.27
   H2O + Phosphatidylglycerophosphate dioctadec-11-enoyl => Phosphate + H+ + Phosphatidylglycerol dioctadec-11-enoyl  (cytosol)
   Genes: LRC_RS02930

18. Lysophospholipase L2 (2-acylglycerophosphotidate, n-C18:0), EC 3.1.1.5
   H2O + 2-octadecanoyl-sn-glycerol 3-phosphate <=> 2 H+ + Glycerol-3-phosphate + ocdca  (cytosol)
   Genes: LRC_RS01645

19. Lysophospholipase L2 (2-acylglycerophosphotidate, n-C16:1), EC 3.1.1.5
   H2O + 2-hexadec-9-enoyl-sn-glycerol 3-phosphate <=> 2 H+ + Glycerol-3-phosphate + hexadecenoate  (cytosol)
   Genes: LRC_RS01645

20. glycerol-3-phosphate acyltransferase (C12:0), EC 2.3.1.15
   Glycerol-3-phosphate + Dodecanoyl-ACP => ACP + 1-dodecanoyl-sn-glycerol 3-phosphate  (cytosol)
   Genes: plsY [LRC_RS05090] and plsX [LRC_RS06325]

21. 1-tetradecanoyl-sn-glycerol 3-phosphate O-acyltransferase (n-C12:0), EC 2.3.1.51
   H+ + Dodecanoyl-ACP + 1-dodecanoyl-sn-glycerol 3-phosphate => ACP + 1,2-didodecanoyl-sn-glycerol 3-phosphate  (cytosol)
   Genes: LRC_RS04550

22. CDP-diacylglycerol synthetase (n-C12:0), EC 2.7.7.41
   CTP + 1,2-didodecanoyl-sn-glycerol 3-phosphate <=> PPi + H+ + CDP-1,2-didodecanoylglycerol  (cytosol)
   Genes: LRC_RS04625

23. Phosphatidylserine syntase (n-C12:0), EC 2.7.8.8
   L-Serine + CDP-1,2-didodecanoylglycerol => CMP + 2 H+ + phosphatidylserine didodecanoyl  (cytosol)
   Genes: LRC_RS04350

24. Phosphatidylglycerol synthase (n-C12:0), EC 2.7.8.5
   Glycerol-3-phosphate + CDP-1,2-didodecanoylglycerol <=> CMP + Phosphatidylglycerophosphate didodecanoyl  (cytosol)
   Genes: pgsA [LRC_RS04280]

25. phosphatidylglycerol phosphate phosphatase (n-C14:0), EC 3.1.3.27
   H2O + Phosphatidylglycerophosphate didodecanoyl => Phosphate + H+ + Phosphatidylglycerol didodecanoyl  (cytosol)
   Genes: LRC_RS02930

26. diacylglycerol kinase (n-C12:0), EC 2.7.1.107
   ATP + 1,2-Diacyl-sn-glycerol didodecanoyl <=> ADP + 1,2-didodecanoyl-sn-glycerol 3-phosphate  (cytosol)
   Genes: LRC_RS06030

27. Phosphatidylglycerol synthase (n-C18:0), EC 2.7.8.5
   Glycerol-3-phosphate + CDP-1,2-dioctadecanoylglycerol <=> CMP + Phosphatidylglycerophosphate dioctadecanoyl  (cytosol)
   Genes: pgsA [LRC_RS04280]

28. phosphatidylglycerol phosphate phosphatase (n-C18:0), EC 3.1.3.27
   H2O + Phosphatidylglycerophosphate dioctadecanoyl => Phosphate + H+ + Phosphatidylglycerol dioctadecanoyl  (cytosol)
   Genes: LRC_RS02930

29. Lysophospholipase L2 (2-acylglycerophosphotidate, n-C16:0), EC 3.1.1.5
   H2O + 2-hexadecanoyl-sn-glycerol 3-phosphate <=> 2 H+ + Glycerol-3-phosphate + Palmitate  (cytosol)
   Genes: LRC_RS01645

30. glycerol-3-phosphate acyltransferase (C14:0), EC 2.3.1.15
   Glycerol-3-phosphate + Myristoyl-ACP => ACP + 1-tetradecanoyl-sn-glycerol 3-phosphate  (cytosol)
   Genes: plsY [LRC_RS05090] and plsX [LRC_RS06325]

31. 1-tetradecanoyl-sn-glycerol 3-phosphate O-acyltransferase (n-C14:0), EC 2.3.1.51
   H+ + Myristoyl-ACP + 1-tetradecanoyl-sn-glycerol 3-phosphate => ACP + 1,2-ditetradecanoyl-sn-glycerol 3-phosphate  (cytosol)
   Genes: LRC_RS04550

32. CDP-diacylglycerol synthetase (n-C14:0), EC 2.7.7.41
   CTP + 1,2-ditetradecanoyl-sn-glycerol 3-phosphate <=> PPi + H+ + CDP-1,2-ditetradecanoylglycerol  (cytosol)
   Genes: LRC_RS04625

33. Phosphatidylserine syntase (n-C14:0), EC 2.7.8.8
   L-Serine + CDP-1,2-ditetradecanoylglycerol => CMP + 2 H+ + phosphatidylserine ditetradecanoyl  (cytosol)
   Genes: LRC_RS04350

34. Phosphatidylglycerol synthase (n-C14:0), EC 2.7.8.5
   Glycerol-3-phosphate + CDP-1,2-ditetradecanoylglycerol <=> CMP + Phosphatidylglycerophosphate ditetradecanoyl  (cytosol)
   Genes: pgsA [LRC_RS04280]

35. phosphatidylglycerol phosphate phosphatase (n-C14:0), EC 3.1.3.27
   H2O + Phosphatidylglycerophosphate ditetradecanoyl => Phosphate + H+ + Phosphatidylglycerol ditetradecanoyl  (cytosol)
   Genes: LRC_RS02930

36. diacylglycerol kinase (n-C14:0), EC 2.7.1.107
   ATP + 1,2-Diacyl-sn-glycerol ditetradecanoyl <=> ADP + 1,2-ditetradecanoyl-sn-glycerol 3-phosphate  (cytosol)
   Genes: LRC_RS06030

37. Lysophospholipase L1 (2-acylglycerophosphotidate, n-C14:0) (periplasm), EC 3.1.1.5
   H2O + 1-tetradecanoyl-sn-glycerol 3-phosphate <=> H+ + Glycerol-3-phosphate + Myristic acid  (cytosol)
   Genes: LRC_RS01645

38. glycerol-3-phosphate acyltransferase (C18:1), EC 2.3.1.15
   2 H+ + Glycerol-3-phosphate + Octadecenoyl-ACP => ACP + 1-octadec-11-enoyl-sn-glycerol 3-phosphate  (cytosol)
   Genes: plsY [LRC_RS05090] and plsX [LRC_RS06325]

39. 1-octadec-7-enoyl-sn-glycerol 3-phosphate O-acyltransferase (n-C18:1), EC 2.3.1.51
   H+ + Octadecenoyl-ACP + 1-octadec-11-enoyl-sn-glycerol 3-phosphate => ACP + 1,2-dioctadec-11-enoyl-sn-glycerol 3-phosphate  (cytosol)
   Genes: LRC_RS04550

40. diacylglycerol kinase (n-C18:1), EC 2.7.1.107
   ATP + 1,2-Diacyl-sn-glycerol dioctadec-11-enoyl <=> ADP + 1,2-dioctadec-11-enoyl-sn-glycerol 3-phosphate  (cytosol)
   Genes: LRC_RS06030

41. CDP-diacylglycerol synthetase (n-C18:1), EC 2.7.7.41
   CTP + 1,2-dioctadec-11-enoyl-sn-glycerol 3-phosphate <=> PPi + H+ + CDP-1,2-dioctadec-11-enoylglycerol  (cytosol)
   Genes: LRC_RS04625

42. Phosphatidylserine syntase (n-C18:1), EC 2.7.8.8
   L-Serine + CDP-1,2-dioctadec-11-enoylglycerol => CMP + 2 H+ + phosphatidylserine dioctadec-11-enoyl  (cytosol)
   Genes: LRC_RS04350

43. Phosphatidylglycerol synthase (n-C14:1), EC 2.7.8.5
   Glycerol-3-phosphate + CDP-1,2-ditetradec-7-enoylglycerol <=> CMP + Phosphatidylglycerophosphate ditetradec-7-enoyl  (cytosol)
   Genes: pgsA [LRC_RS04280]

44. phosphatidylglycerol phosphate phosphatase (n-C14:1), EC 3.1.3.27
   H2O + Phosphatidylglycerophosphate ditetradec-7-enoyl => Phosphate + H+ + Phosphatidylglycerol ditetradec-7-enoyl  (cytosol)
   Genes: LRC_RS02930

45. sn-Glycero-3-phosphoethanolamine glycerophosphohydrolase, EC 3.1.4.2, 3.1.4.46
   H2O + Glycerophosphoethanolamine <=> H+ + Glycerol-3-phosphate + Aminoethanol  (cytosol)
   Genes: LRC_RS08770 and LRC_RS06925

46. CTP:sn-glycerol-3-phosphate cytidylyltransferase, EC 2.7.7.39
   CTP + Glycerol-3-phosphate <=> PPi + CDPglycerol  (cytosol)
   Genes: LRC_RS08125

47. Lysophospholipase L2 (2-acylglycerophosphotidate, n-C14:0), EC 3.1.1.5
   H2O + 2-tetradecanoyl-sn-glycerol 3-phosphate <=> 2 H+ + Glycerol-3-phosphate + Myristic acid  (cytosol)
   Genes: LRC_RS01645

48. glycerol-3-phosphate acyltransferase (C14:1), EC 2.3.1.15
   2 H+ + Glycerol-3-phosphate + Tetradecenoyl-ACP => ACP + 1-tetradec-7-enoyl-sn-glycerol 3-phosphate  (cytosol)
   Genes: plsY [LRC_RS05090] and plsX [LRC_RS06325]

49. Lysophospholipase L1 (2-acylglycerophosphotidate, n-C14:1) (periplasm), EC 3.1.1.5
   H2O + 1-tetradec-7-enoyl-sn-glycerol 3-phosphate => 2 H+ + Glycerol-3-phosphate + tetradecenoate  (cytosol)
   Genes: LRC_RS01645

50. glycerol-3-phosphate acyltransferase (C16:1), EC 2.3.1.15
   2 H+ + Glycerol-3-phosphate + Hexadecenoyl-ACP => ACP + 1-hexadec-9-enoyl-sn-glycerol 3-phosphate  (cytosol)
   Genes: plsY [LRC_RS05090] and plsX [LRC_RS06325]

51. 1-hexadec-7-enoyl-sn-glycerol 3-phosphate O-acyltransferase (n-C16:1), EC 2.3.1.51
   H+ + Hexadecenoyl-ACP + 1-hexadec-9-enoyl-sn-glycerol 3-phosphate => ACP + 1,2-dihexadec-9-enoyl-sn-glycerol 3-phosphate  (cytosol)
   Genes: LRC_RS04550

52. CDP-diacylglycerol synthetase (n-C16:1), EC 2.7.7.41
   CTP + 1,2-dihexadec-9-enoyl-sn-glycerol 3-phosphate <=> PPi + H+ + CDP-1,2-dihexadec-9-enoylglycerol  (cytosol)
   Genes: LRC_RS04625

53. Phosphatidylserine syntase (n-C16:1), EC 2.7.8.8
   L-Serine + CDP-1,2-dihexadec-9-enoylglycerol => CMP + 2 H+ + phosphatidylserine dihexadec-9-enoyl  (cytosol)
   Genes: LRC_RS04350

54. Phosphatidylglycerol synthase (n-C16:1), EC 2.7.8.5
   Glycerol-3-phosphate + CDP-1,2-dihexadec-9-enoylglycerol <=> CMP + Phosphatidylglycerophosphate dihexadec-9-enoyl  (cytosol)
   Genes: pgsA [LRC_RS04280]

55. phosphatidylglycerol phosphate phosphatase (n-C16:1), EC 3.1.3.27
   H2O + Phosphatidylglycerophosphate dihexadec-9-enoyl => Phosphate + H+ + Phosphatidylglycerol dihexadec-9-enoyl  (cytosol)
   Genes: LRC_RS02930

56. diacylglycerol kinase (n-C16:1), EC 2.7.1.107
   ATP + 1,2-Diacyl-sn-glycerol dihexadec-9-enoyl <=> ADP + 1,2-dihexadec-9-enoyl-sn-glycerol 3-phosphate  (cytosol)
   Genes: LRC_RS06030

57. Lysophospholipase L1 (2-acylglycerophosphotidate, n-C16:1) (periplasm), EC 3.1.1.5
   H2O + 1-hexadec-9-enoyl-sn-glycerol 3-phosphate <=> 2 H+ + Glycerol-3-phosphate + hexadecenoate  (cytosol)
   Genes: LRC_RS01645

58. glycerol-3-phosphate acyltransferase (C16:0), EC 2.3.1.15
   2 H+ + Glycerol-3-phosphate + Palmitoyl-ACP => ACP + 1-hexadecanoyl-sn-glycerol 3-phosphate  (cytosol)
   Genes: plsY [LRC_RS05090] and plsX [LRC_RS06325]

59. 1-hexadecanoyl-sn-glycerol 3-phosphate O-acyltransferase (n-C16:0), EC 2.3.1.51
   H+ + Palmitoyl-ACP + 1-hexadecanoyl-sn-glycerol 3-phosphate => ACP + 1,2-dihexadecanoyl-sn-glycerol 3-phosphate  (cytosol)
   Genes: LRC_RS04550

60. diacylglycerol kinase (n-C16:0), EC 2.7.1.107
   ATP + 1,2-Diacyl-sn-glycerol dihexadecanoyl <=> ADP + 1,2-dihexadecanoyl-sn-glycerol 3-phosphate  (cytosol)
   Genes: LRC_RS06030

61. CDP-diacylglycerol synthetase (n-C16:0), EC 2.7.7.41
   CTP + 1,2-dihexadecanoyl-sn-glycerol 3-phosphate <=> PPi + H+ + CDP-1,2-dihexadecanoylglycerol  (cytosol)
   Genes: LRC_RS04625

62. Phosphatidylserine syntase (n-C16:0), EC 2.7.8.8
   L-Serine + CDP-1,2-dihexadecanoylglycerol => CMP + 2 H+ + phosphatidylserine dihexadecanoyl  (cytosol)
   Genes: LRC_RS04350

63. Lysophospholipase L1 (2-acylglycerophosphoglycerol, n-C16:1) (periplasm), EC 3.1.1.5
   H2O + 1-Acyl-sn-glycero-3-phosphoglycerol hexadec-9-enoyl <=> H+ + Glycerophosphoglycerol + hexadecenoate  (cytosol)
   Genes: LRC_RS01645

64. Glycerophosphodiester phosphodiesterase (Glycerophosphoglycerol), EC 3.1.4.46
   H2O + Glycerophosphoglycerol => H+ + Glycerol-3-phosphate + Glycerol  (cytosol)
   Genes: LRC_RS08770 and LRC_RS06925

65. Lysophospholipase L2 (2-acylglycerophosphoglycerol, n-C12:0), EC 3.1.1.5
   H2O + 2-Acyl-sn-glycero-3-phosphoglycerol dodecanoyl <=> H+ + ddca + Glycerophosphoglycerol  (cytosol)
   Genes: LRC_RS01645

66. Lysophospholipase L1 (2-acylglycerophosphoethanolamine, n-C12:0) (periplasm), EC 3.1.1.5
   H2O + 1-Acyl-sn-glycero-3-phosphoethanolamine dodecanoyl <=> H+ + Glycerophosphoethanolamine + ddca  (cytosol)
   Genes: LRC_RS01645

67. Lysophospholipase L2 (2-acylglycerophosphoethanolamine, n-C18:1), EC 3.1.1.5
   H2O + 2-Acyl-sn-glycero-3-phosphoethanolamine octadec-11-enoyl <=> H+ + Glycerophosphoethanolamine + octadecenoate  (cytosol)
   Genes: LRC_RS01645

68. Lysophospholipase L2 (2-acylglycerophosphoethanolamine, n-C14:0), EC 3.1.1.5
   H2O + 2-Acyl-sn-glycero-3-phosphoethanolamine tetradecanoyl <=> H+ + Glycerophosphoethanolamine + Myristic acid  (cytosol)
   Genes: LRC_RS01645

69. Lysophospholipase L2 (2-acylglycerophosphoethanolamine, n-C18:0), EC 3.1.1.5
   H2O + 2-Acyl-sn-glycero-3-phosphoethanolamine (n-C18:0) <=> H+ + Glycerophosphoethanolamine + ocdca  (cytosol)
   Genes: LRC_RS01645

70. Lysophospholipase L1 (2-acylglycerophosphoethanolamine, n-C14:0) (periplasm), EC 3.1.1.5
   H2O + 1-Acyl-sn-glycero-3-phosphoethanolamine tetradecanoyl <=> H+ + Glycerophosphoethanolamine + Myristic acid  (cytosol)
   Genes: LRC_RS01645

71. Lysophospholipase L1 (2-acylglycerophosphoethanolamine, n-C16:0) (periplasm), EC 3.1.1.5
   H2O + 1-Acyl-sn-glycero-3-phosphoethanolamine hexadecanoyl <=> H+ + Palmitate + Glycerophosphoethanolamine  (cytosol)
   Genes: LRC_RS01645

72. Lysophospholipase L1 (2-acylglycerophosphoglycerol, n-C16:0) (periplasm), EC 3.1.1.5
   H2O + 1-Acyl-sn-glycero-3-phosphoglycerol hexadecanoyl <=> H+ + Palmitate + Glycerophosphoglycerol  (cytosol)
   Genes: LRC_RS01645

73. Lysophospholipase L2 (2-acylglycerophosphoglycerol, n-C16:0), EC 3.1.1.5
   H2O + 2-Acyl-sn-glycero-3-phosphoglycerol hexadecanoyl <=> H+ + Palmitate + Glycerophosphoglycerol  (cytosol)
   Genes: LRC_RS01645

74. Lysophospholipase L1 (2-acylglycerophosphoglycerol, n-C18:0) (periplasm), EC 3.1.1.5
   H2O + 1-Acyl-sn-glycero-3-phosphoglycerol octadecanoyl <=> H+ + ocdca + Glycerophosphoglycerol  (cytosol)
   Genes: LRC_RS01645

75. Lysophospholipase L2 (2-acylglycerophosphoglycerol, n-C18:0), EC 3.1.1.5
   H2O + 2-Acyl-sn-glycero-3-phosphoglycerol octadecanoyl <=> H+ + ocdca + Glycerophosphoglycerol  (cytosol)
   Genes: LRC_RS01645

76. Phospholipase A1 (phosphatidylethanolamine, n-C18:0) (periplasm), EC 3.1.1.32
   H+ + ocdca + 2-Acyl-sn-glycero-3-phosphoethanolamine (n-C18:0) => H2O + phosphatidylethanolamine dioctadecanoyl  (cytosol)

77. Lysophospholipase L1 (2-acylglycerophosphoglycerol, n-C14:1) (periplasm), EC 3.1.1.5
   H2O + 1-Acyl-sn-glycero-3-phosphoglycerol tetradec-7-enoyl <=> H+ + Glycerophosphoglycerol + tetradecenoate  (cytosol)
   Genes: LRC_RS01645

78. Lysophospholipase L2 (2-acylglycerophosphoglycerol, n-C14:0), EC 3.1.1.5
   H2O + 2-Acyl-sn-glycero-3-phosphoglycerol tetradecanoyl <=> H+ + Glycerophosphoglycerol + Myristic acid  (cytosol)
   Genes: LRC_RS01645

79. Lysophospholipase L2 (2-acylglycerophosphoglycerol, n-C18:1), EC 3.1.1.5
   H2O + 2-Acyl-sn-glycero-3-phosphoglycerol octadec-11-enoyl <=> H+ + Glycerophosphoglycerol + octadecenoate  (cytosol)
   Genes: LRC_RS01645

80. Lysophospholipase L1 (2-acylglycerophosphoglycerol, n-C12:0) (periplasm), EC 3.1.1.5
   H2O + 1-Acyl-sn-glycero-3-phosphoglycerol dodecanoyl <=> H+ + ddca + Glycerophosphoglycerol  (cytosol)
   Genes: LRC_RS01645

81. Lysophospholipase L1 (2-acylglycerophosphoglycerol, n-C14:0) (periplasm), EC 3.1.1.5
   H2O + 1-Acyl-sn-glycero-3-phosphoglycerol tetradecanoyl <=> H+ + Glycerophosphoglycerol + Myristic acid  (cytosol)
   Genes: LRC_RS01645

82. Lysophospholipase L1 (2-acylglycerophosphoglycerol, n-C18:1) (periplasm), EC 3.1.1.5
   H2O + 1-Acyl-sn-glycero-3-phosphoglycerol octadec-11-enoyl <=> H+ + Glycerophosphoglycerol + octadecenoate  (cytosol)
   Genes: LRC_RS01645

83. Lysophospholipase L2 (2-acylglycerophosphoglycerol, n-C16:1), EC 3.1.1.5
   H2O + 2-Acyl-sn-glycero-3-phosphoglycerol hexadec-9-enoyl <=> H+ + Glycerophosphoglycerol + hexadecenoate  (cytosol)
   Genes: LRC_RS01645

84. Lysophospholipase L2 (2-acylglycerophosphoethanolamine, n-C16:1), EC 3.1.1.5
   H2O + 2-Acyl-sn-glycero-3-phosphoethanolamine hexadec-9-enoyl <=> H+ + Glycerophosphoethanolamine + hexadecenoate  (cytosol)
   Genes: LRC_RS01645

85. Lysophospholipase L1 (2-acylglycerophosphoethanolamine, n-C14:1) (periplasm), EC 3.1.1.5
   H2O + 1-Acyl-sn-glycero-3-phosphoethanolamine tetradec-7-enoyl <=> H+ + Glycerophosphoethanolamine + tetradecenoate  (cytosol)
   Genes: LRC_RS01645

86. 1-tetradec-7-enoyl-sn-glycerol 3-phosphate O-acyltransferase (n-C14:1), EC 2.3.1.51
   H+ + Tetradecenoyl-ACP + 1-tetradec-7-enoyl-sn-glycerol 3-phosphate => ACP + 1,2-ditetradec-7-enoyl-sn-glycerol 3-phosphate  (cytosol)
   Genes: LRC_RS04550

87. diacylglycerol kinase (n-C14:1), EC 2.7.1.107
   ATP + 1,2-Diacyl-sn-glycerol ditetradec-7-enoyl <=> ADP + 1,2-ditetradec-7-enoyl-sn-glycerol 3-phosphate  (cytosol)
   Genes: LRC_RS06030

88. CDP-diacylglycerol synthetase (n-C14:1), EC 2.7.7.41
   CTP + 1,2-ditetradec-7-enoyl-sn-glycerol 3-phosphate <=> PPi + H+ + CDP-1,2-ditetradec-7-enoylglycerol  (cytosol)
   Genes: LRC_RS04625

89. Phosphatidylserine syntase (n-C14:1), EC 2.7.8.8
   L-Serine + CDP-1,2-ditetradec-7-enoylglycerol => CMP + 2 H+ + phosphatidylserine ditetradec-7-enoyl  (cytosol)
   Genes: LRC_RS04350

90. 1-octadecanoyl-sn-glycerol 3-phosphate O-acyltransferase (n-C18:0), EC 2.3.1.51
   2 H+ + Octadecanoyl-ACP + 1-octadecanoyl-sn-glycerol 3-phosphate => ACP + 1,2-dioctadecanoyl-sn-glycerol 3-phosphate  (cytosol)
   Genes: LRC_RS04550

91. CDP-diacylglycerol synthetase (n-C18:0), EC 2.7.7.41
   CTP + 1,2-dioctadecanoyl-sn-glycerol 3-phosphate <=> PPi + H+ + CDP-1,2-dioctadecanoylglycerol  (cytosol)
   Genes: LRC_RS04625

92. Phosphatidylserine syntase (n-C18:0), EC 2.7.8.8
   L-Serine + CDP-1,2-dioctadecanoylglycerol => CMP + 2 H+ + phosphatidylserine dioctadecanoyl  (cytosol)
   Genes: LRC_RS04350

93. diacylglycerol kinase (n-C18:0), EC 2.7.1.107
   ATP + 1,2-Diacyl-sn-glycerol dioctadecanoyl <=> ADP + 1,2-dioctadecanoyl-sn-glycerol 3-phosphate  (cytosol)
   Genes: LRC_RS06030

94. sn-Glycero-3-phosphocholine glycerophosphohydrolase, EC 3.1.4.2, 3.1.4.46
   H2O + Glycerophosphocholine => H+ + Glycerol-3-phosphate + Choline  (cytosol)
   Genes: LRC_RS08770 and LRC_RS06925

95. Lysophospholipase L2 (2-acylglycerophosphoglycerol, n-C14:1), EC 3.1.1.5
   H2O + 2-Acyl-sn-glycero-3-phosphoglycerol tetradec-7-enoyl => H+ + Glycerophosphoglycerol + tetradecenoate  (cytosol)
   Genes: LRC_RS01645

96. Lysophospholipase L2 (2-acylglycerophosphoethanolamine, n-C14:1), EC 3.1.1.5
   H2O + 2-Acyl-sn-glycero-3-phosphoethanolamine tetradec-7-enoyl => H+ + Glycerophosphoethanolamine + tetradecenoate  (cytosol)
   Genes: LRC_RS01645

97. Lysophospholipase L1 (2-acylglycerophosphoethanolamine, n-C18:0) (periplasm), EC 3.1.1.5
   H2O + H+ + L-2-Lysophosphatidylethanolamine => Glycerophosphoethanolamine + ocdca  (cytosol)
   Genes: LRC_RS01645

98. Lysophospholipase L2 (2-acylglycerophosphotidate, n-C14:1), EC 3.1.1.5
   H2O + 2-tetradec-7-enoyl-sn-glycerol 3-phosphate => 2 H+ + Glycerol-3-phosphate + tetradecenoate  (cytosol)
   Genes: LRC_RS01645